Enterobacter-Hormaechei (paromita98/RECONSTRUCTION-OF-GENOME-SCALE-METABOLIC-MODEL): L-cysteine biosynthesis III (from L-homocysteine)
Organism: Enterobacter hormaechei
10 reactions and 3 genes.

1. L-Serine hydro-lyase (adding homocysteine), EC 4.2.1.22, 4.2.1.21
   L-Serine + Homocysteine <=> H2O + Cystathionine  (cytosol)
   Genes: NZ_CP035385_1_2002197_2000857
   KEGG R01289; MetaNetX MNXR106903

2. L-cystathionine cysteine-lyase (deaminating; 2-oxobutanoate-forming), EC 4.4.1.1, 4.2.1.15
   H2O + Cystathionine => NH3 + 2-Oxobutyrate + L-Cysteine  (cytosol)
   Genes: NZ_CP035385_1_2000799_1999672 or NZ_CP035385_1_4710778_4709621

3. L-Cysteine hydrogen-sulfide-lyase (deaminating; pyruvate-forming), EC 4.4.1.13, 4.4.1.6, 4.4.1.8
   H2O + L-Cysteine => H+ + Pyruvate + NH3 + H2S  (cytosol)
   Genes: NZ_CP035385_1_2000799_1999672 or NZ_CP035385_1_4710778_4709621
   KEGG R00782; MetaNetX MNXR96994

4. L-Cystine L-Cysteine-lyase (deaminating), EC 4.4.1.13, 4.4.1.6, 4.4.1.8
   H2O + L-Cystine <=> Pyruvate + NH3 + Thiocysteine  (cytosol)
   Genes: NZ_CP035385_1_2000799_1999672 or NZ_CP035385_1_4710778_4709621
   KEGG R02408; MetaNetX MNXR96943

5. L-serine hydro-lyase (adding hydrogen sulfide, L-cysteine-forming), EC 4.2.1.22, 4.2.1.21
   H+ + L-Serine + H2S <=> H2O + L-Cysteine  (cytosol)
   Genes: NZ_CP035385_1_2002197_2000857
   KEGG R00891; MetaNetX MNXR96986

6. Selenomethionine methanethiol-lyase (deaminating), EC 4.4.1.1, 4.2.1.15
   H2O + Selenomethionine <=> NH3 + 2-Oxobutyrate + Methaneselenol  (cytosol)
   Genes: NZ_CP035385_1_2000799_1999672 or NZ_CP035385_1_4710778_4709621
   KEGG R04770; MetaNetX MNXR109104

7. Selenocystathionine Lysteine-lyase (deaminating), EC 4.4.1.1, 4.2.1.15
   H2O + Selenocystathionine <=> NH3 + 2-Oxobutyrate + Selenocysteine  (cytosol)
   Genes: NZ_CP035385_1_2000799_1999672 or NZ_CP035385_1_4710778_4709621
   KEGG R04930; MetaNetX MNXR104315

8. L-Serine hydro-lyase (adding homocysteine), EC 4.2.1.22, 4.2.1.21
   L-Serine + Selenohomocysteine <=> H2O + Selenocystathionine  (cytosol)
   Genes: NZ_CP035385_1_2002197_2000857
   KEGG R04942; MetaNetX MNXR104317

9. 2-Aminobut-2-enoate aminohydrolase (spontaneous), EC 4.4.1.1, 4.2.1.15
   H2O + 2-Aminobut-2-enoate => NH3 + 2-Oxobutyrate  (cytosol)
   Genes: NZ_CP035385_1_2000799_1999672 or NZ_CP035385_1_4710778_4709621
   KEGG R08637; MetaNetX MNXR112157

10. L-serine hydro-lyase (adding homocysteine; L-cystathionine-forming), EC 4.2.1.22, 4.2.1.21
   L-Serine + Homocysteine <=> H2O + (2R)-2-azaniumyl-4-{[(2R)-2-azaniumyl-2-carboxylatoethyl]sulfanyl}butanoate  (cytosol)
   Genes: NZ_CP035385_1_2002197_2000857